A KEGG organism pathway
Organism: Pseudomonas entomophila (Prokaryotes > Bacteria > other Gammaproteobacteria > Pseudomonas) (part 1 of 2)
The steps and any description are KEGG's general ones. This genome's genes are matched to them by orthology.

## Reaction sequence 1
1) L-Glutamate => L-Glutamyl-tRNA(Glu). tRNA(Glu) + L-Glutamate + ATP <=> L-Glutamyl-tRNA(Glu) + Diphosphate + AMP (R05578, EC 6.1.1.17). Catalysed by glutamyl-tRNA synthetase: gltX (PSEEN1639).
2) L-Glutamyl-tRNA(Glu) => (S)-4-Amino-5-oxopentanoate. L-Glutamyl-tRNA(Glu) + NADPH + H+ <=> (S)-4-Amino-5-oxopentanoate + tRNA(Glu) + NADP+ (R04109, EC 1.2.1.70). Catalysed by glutamyl-tRNA reductase: hemA (PSEEN0875).
3) (S)-4-Amino-5-oxopentanoate => 5-Aminolevulinate. 5-Aminolevulinate <=> (S)-4-Amino-5-oxopentanoate (R02272, EC 5.4.3.8). Catalysed by glutamate-1-semialdehyde 2,1-aminomutase: hemL (PSEEN4804).
4) 5-Aminolevulinate => Porphobilinogen. 2 5-Aminolevulinate <=> Porphobilinogen + 2 H2O (R00036, EC 4.2.1.24). Catalysed by porphobilinogen synthase: hemB (PSEEN5337).
5) Porphobilinogen => Hydroxymethylbilane. 4 Porphobilinogen + H2O <=> Hydroxymethylbilane + 4 Ammonia (R00084, EC 2.5.1.61). Catalysed by hydroxymethylbilane synthase: hemC (PSEEN5353).
6) Hydroxymethylbilane => Uroporphyrinogen III. Hydroxymethylbilane <=> Uroporphyrinogen III + H2O (R03165, EC 4.2.1.75). Catalysed by uroporphyrinogen-III synthase: hemD (PSEEN5352).
7) Uroporphyrinogen III => Coproporphyrinogen III. Uroporphyrinogen III <=> Coproporphyrinogen III + 4 CO2 (R03197, EC 4.1.1.37). Catalysed by uroporphyrinogen decarboxylase: hemE (PSEEN0339).
8) Coproporphyrinogen III => Protoporphyrinogen IX. Coproporphyrinogen III + Oxygen <=> Protoporphyrinogen IX + 2 CO2 + 2 H2O (R03220, EC 1.3.3.3). Catalysed by coproporphyrinogen III oxidase: hemF (PSEEN0030). Alternatively: Coproporphyrinogen III + 2 S-Adenosyl-L-methionine <=> Protoporphyrinogen IX + 2 CO2 + 2 L-Methionine + 2 5'-Deoxyadenosine (R06895, EC 1.3.98.3). Catalysed by oxygen-independent coproporphyrinogen III oxidase: hemN (PSEEN1793).
9) Protoporphyrinogen IX => Protoporphyrin. Protoporphyrinogen IX + 3 Acceptor <=> Protoporphyrin + 3 Reduced acceptor (R12605, EC 1.3.99.-). Catalysed by protoporphyrinogen IX oxidase: conserved hypothetical protein (PSEEN0459).
10) Protoporphyrin => Heme. Protoporphyrin + Fe2+ <=> Heme + 2 H+ (R00310, EC 4.98.1.1). Catalysed by protoporphyrin/coproporphyrin ferrochelatase: hemH (PSEEN0886).

## Reaction sequence 2
1) Cob(II)yrinate a,c diamide => Adenosyl cobyrinate a,c diamide. 2 ATP + 2 Cob(II)yrinate a,c diamide + [Reduced NADPH---hemoprotein reductase] <=> 2 Triphosphate + 2 Adenosyl cobyrinate a,c diamide + [Oxidized NADPH---hemoprotein reductase] (R12184, EC 2.5.1.17). Catalysed by cob(I)alamin adenosyltransferase: PSEEN4473; cob(I)alamin adenosyltransferase: PSEEN1378.
2) Adenosyl cobyrinate a,c diamide => Adenosyl cobyrinate hexaamide. Adenosyl cobyrinate a,c diamide + 4 L-Glutamine + 4 ATP + 4 H2O <=> Adenosyl cobyrinate hexaamide + 4 L-Glutamate + 4 Orthophosphate + 4 ADP (R05225, EC 6.3.5.10). Catalysed by adenosylcobyric acid synthase: PSEEN1383.
3) Adenosyl cobyrinate hexaamide => Adenosyl cobinamide. ATP + Adenosyl cobyrinate hexaamide + (R)-1-Aminopropan-2-ol <=> ADP + Orthophosphate + Adenosyl cobinamide (R07302, EC 6.3.1.10). Catalysed by cobalamin biosynthesis protein CobC: PSEEN1382; adenosylcobinamide-phosphate synthase: PSEEN1381.
4) Adenosyl cobinamide => Adenosyl cobinamide phosphate. Adenosyl cobinamide + ATP <=> Adenosyl cobinamide phosphate + ADP (R05221, EC 2.7.1.156). Catalysed by adenosylcobinamide kinase / adenosylcobinamide-phosphate guanylyltransferase: putative cobinamide kinase (PSEEN1384). Alternatively: Adenosyl cobinamide + GTP <=> Adenosyl cobinamide phosphate + GDP (R06558, EC 2.7.1.156). Catalysed by adenosylcobinamide kinase / adenosylcobinamide-phosphate guanylyltransferase: putative cobinamide kinase.
* Alternative to steps 3-4: Adenosyl cobyrinate hexaamide => Adenosyl cobinamide phosphate. Adenosyl cobyrinate hexaamide + D-1-Aminopropan-2-ol O-phosphate + ATP <=> Adenosyl cobinamide phosphate + ADP + Orthophosphate (R06529, EC 6.3.1.10). Catalysed by cobalamin biosynthesis protein CobC: PSEEN1382; adenosylcobinamide-phosphate synthase: PSEEN1381.
5) Adenosyl cobinamide phosphate => Adenosine-GDP-cobinamide. Adenosyl cobinamide phosphate + GTP <=> Adenosine-GDP-cobinamide + Diphosphate (R05222, EC 2.7.7.62). Catalysed by adenosylcobinamide kinase / adenosylcobinamide-phosphate guanylyltransferase: putative cobinamide kinase.
6) New starting compound: Dimethylbenzimidazole => N1-(5-Phospho-alpha-D-ribosyl)-5,6-dimethylbenzimidazole. Nicotinate D-ribonucleotide + Dimethylbenzimidazole <=> Nicotinate + N1-(5-Phospho-alpha-D-ribosyl)-5,6-dimethylbenzimidazole + H+ (R04148, EC 2.4.2.21). Catalysed by nicotinate-nucleotide--dimethylbenzimidazole phosphoribosyltransferase: PSEEN1385.
7) N1-(5-Phospho-alpha-D-ribosyl)-5,6-dimethylbenzimidazole => alpha-Ribazole. N1-(5-Phospho-alpha-D-ribosyl)-5,6-dimethylbenzimidazole + H2O <=> alpha-Ribazole + Orthophosphate (R04594, EC 3.1.3.73). Catalysed by alpha-ribazole phosphatase: PSEEN1386.
8) Adenosine-GDP-cobinamide + alpha-Ribazole => Cobamide coenzyme. Cobamide coenzyme + GMP <=> Adenosine-GDP-cobinamide + alpha-Ribazole (R05223, EC 2.7.8.26). Catalysed by adenosylcobinamide-GDP ribazoletransferase: PSEEN1387.

## Reaction sequence 3
1) GTP => 2,5-Diamino-6-(5-phospho-D-ribosylamino)pyrimidin-4(3H)-one. GTP + 4 H2O <=> Formate + 2,5-Diamino-6-(5-phospho-D-ribosylamino)pyrimidin-4(3H)-one + 2 Orthophosphate (R00425, EC 3.5.4.25). Catalysed by GTP cyclohydrolase II: ribA (PSEEN0596); 3,4-dihydroxy 2-butanone 4-phosphate synthase / GTP cyclohydrolase II: ribB_A (PSEEN0590), ribB_A-2 (PSEEN3037).
2) 2,5-Diamino-6-(5-phospho-D-ribosylamino)pyrimidin-4(3H)-one => 5-Amino-6-(5'-phosphoribosylamino)uracil. 2,5-Diamino-6-(5-phospho-D-ribosylamino)pyrimidin-4(3H)-one + H2O <=> 5-Amino-6-(5'-phosphoribosylamino)uracil + Ammonia (R03459, EC 3.5.4.26). Catalysed by diaminohydroxyphosphoribosylaminopyrimidine deaminase / 5-amino-6-(5-phosphoribosylamino)uracil reductase: ribD (PSEEN0588).
3) 5-Amino-6-(5'-phosphoribosylamino)uracil => 5-Amino-6-(5'-phospho-D-ribitylamino)uracil. 5-Amino-6-(5'-phospho-D-ribitylamino)uracil + NADP+ <=> 5-Amino-6-(5'-phosphoribosylamino)uracil + NADPH + H+ (R03458, EC 1.1.1.193). Catalysed by diaminohydroxyphosphoribosylaminopyrimidine deaminase / 5-amino-6-(5-phosphoribosylamino)uracil reductase: ribD.
4) 5-Amino-6-(5'-phospho-D-ribitylamino)uracil => 5-Amino-6-(1-D-ribitylamino)uracil. 5-Amino-6-(5'-phospho-D-ribitylamino)uracil + H2O <=> 5-Amino-6-(1-D-ribitylamino)uracil + Orthophosphate (R07280, EC 3.1.3.104). Catalysed by FMN hydrolase / 5-amino-6-(5-phospho-D-ribitylamino)uracil phosphatase: PSEEN5369.
5) New starting compound: D-Ribulose 5-phosphate => L-3,4-Dihydroxybutan-2-one 4-phosphate. D-Ribulose 5-phosphate <=> L-3,4-Dihydroxybutan-2-one 4-phosphate + Formate (R07281, EC 4.1.99.12). Catalysed by 3,4-dihydroxy 2-butanone 4-phosphate synthase: ribB (PSEEN0609); 3,4-dihydroxy 2-butanone 4-phosphate synthase / GTP cyclohydrolase II: ribB_A, ribB_A-2.
6) 5-Amino-6-(1-D-ribitylamino)uracil + L-3,4-Dihydroxybutan-2-one 4-phosphate => 6,7-Dimethyl-8-(D-ribityl)lumazine. 5-Amino-6-(1-D-ribitylamino)uracil + L-3,4-Dihydroxybutan-2-one 4-phosphate <=> 6,7-Dimethyl-8-(D-ribityl)lumazine + 2 H2O + Orthophosphate (R04457, EC 2.5.1.78). Catalysed by 6,7-dimethyl-8-ribityllumazine synthase: ribH (PSEEN0591).
7) 6,7-Dimethyl-8-(D-ribityl)lumazine => Riboflavin. 2 6,7-Dimethyl-8-(D-ribityl)lumazine <=> Riboflavin + 5-Amino-6-(1-D-ribitylamino)uracil (R00066, EC 2.5.1.9). Catalysed by riboflavin synthase: ribC (PSEEN0589).
8) Riboflavin => FMN. ATP + Riboflavin <=> ADP + FMN (R00549, EC 2.7.1.26). Catalysed by riboflavin kinase / FMN adenylyltransferase: ribF (PSEEN4693).
9) FMN => FAD. ATP + FMN <=> Diphosphate + FAD (R00161, EC 2.7.7.2). Catalysed by riboflavin kinase / FMN adenylyltransferase: ribF.

## Reaction sequence 4
1) Chorismate <=> 4-Hydroxybenzoate. 4-Hydroxybenzoate + Pyruvate <=> Chorismate (R01302, EC 4.1.3.40). Catalysed by chorismate lyase: PSEEN4753, PSEEN5461.
2) 4-Hydroxybenzoate + all-trans-Polyprenyl diphosphate => 4-Hydroxy-3-polyprenylbenzoate. all-trans-Polyprenyl diphosphate + 4-Hydroxybenzoate <=> 4-Hydroxy-3-polyprenylbenzoate + Diphosphate (R05000, EC 2.5.1.39). Catalysed by 4-hydroxybenzoate polyprenyltransferase: ubiA (PSEEN5462).
3) 4-Hydroxy-3-polyprenylbenzoate => 2-Polyprenylphenol. 2-Polyprenylphenol + CO2 <=> 4-Hydroxy-3-polyprenylbenzoate (R04985, EC 4.1.1.98). Catalysed by 4-hydroxy-3-polyprenylbenzoate decarboxylase: ubiD (PSEEN5330); flavin prenyltransferase: ubiX (PSEEN0637).
4) 2-Polyprenylphenol => 2-Polyprenyl-6-hydroxyphenol. 2-Polyprenylphenol + NADPH + H+ + Oxygen <=> 2-Polyprenyl-6-hydroxyphenol + NADP+ + H2O (R08768, EC 1.14.13.240). Catalysed by 2-polyprenylphenol 6-hydroxylase: ubiF (PSEEN5312).
5) 2-Polyprenyl-6-hydroxyphenol => 2-Polyprenyl-6-methoxyphenol. 2-Polyprenyl-6-hydroxyphenol + S-Adenosyl-L-methionine <=> 2-Polyprenyl-6-methoxyphenol + S-Adenosyl-L-homocysteine (R08769, EC 2.1.1.222). Catalysed by 2-polyprenyl-6-hydroxyphenyl methylase / 3-demethylubiquinone-9 3-methyltransferase: ubiG (PSEEN1484).
6) 2-Polyprenyl-6-methoxyphenol => 2-Methoxy-6-all-trans-polyprenyl-1,4-benzoquinol. 2-Polyprenyl-6-methoxyphenol + Oxygen <=> 2-Methoxy-6-all-trans-polyprenyl-1,4-benzoquinol + H2O (R12658, EC 1.14.13.-). Catalysed by 2-octaprenyl-6-methoxyphenol hydroxylase: ubiH (PSEEN5314).
7) 2-Methoxy-6-all-trans-polyprenyl-1,4-benzoquinol => 5-Methoxy-2-methyl-3-(all-trans-polyprenyl)benzene-1,4-diol. S-Adenosyl-L-methionine + 2-Methoxy-6-all-trans-polyprenyl-1,4-benzoquinol <=> S-Adenosyl-L-homocysteine + 5-Methoxy-2-methyl-3-(all-trans-polyprenyl)benzene-1,4-diol (R09737, EC 2.1.1.201). Catalysed by demethylmenaquinone methyltransferase / 2-methoxy-6-polyprenyl-1,4-benzoquinol methylase: ubiE (PSEEN5073).
8) 5-Methoxy-2-methyl-3-(all-trans-polyprenyl)benzene-1,4-diol => 3-Demethylubiquinol. 5-Methoxy-2-methyl-3-(all-trans-polyprenyl)benzene-1,4-diol + Reduced acceptor + Oxygen <=> 3-Demethylubiquinol + Acceptor + H2O (R12067, EC 1.14.99.60). Catalysed by 3-demethoxyubiquinol 3-hydroxylase: PSEEN0455.
9) 3-Demethylubiquinol => Ubiquinol. S-Adenosyl-L-methionine + 3-Demethylubiquinol <=> S-Adenosyl-L-homocysteine + Ubiquinol (R12657, EC 2.1.1.64). Catalysed by 2-polyprenyl-6-hydroxyphenyl methylase / 3-demethylubiquinone-9 3-methyltransferase: ubiG.

## Reaction sequence 5
1) L-Glutamyl-tRNA(Glu) => (S)-4-Amino-5-oxopentanoate. Reaction R04109 (hemA), as in step 2 of reaction sequence 1.
2) (S)-4-Amino-5-oxopentanoate => 5-Aminolevulinate. Reaction R02272 (hemL), as in step 3 of reaction sequence 1.
3) 5-Aminolevulinate => Porphobilinogen. Reaction R00036 (hemB), as in step 4 of reaction sequence 1.
4) Porphobilinogen => Hydroxymethylbilane. Reaction R00084 (hemC), as in step 5 of reaction sequence 1.
5) Hydroxymethylbilane => Uroporphyrinogen III. Reaction R03165 (hemD), as in step 6 of reaction sequence 1.
6) Uroporphyrinogen III => Precorrin 2. 2 S-Adenosyl-L-methionine + Uroporphyrinogen III <=> 2 S-Adenosyl-L-homocysteine + Precorrin 2 (R03194, EC 2.1.1.107). Catalysed by uroporphyrin-III C-methyltransferase / precorrin-2 dehydrogenase / sirohydrochlorin ferrochelatase: cysG (PSEEN2217); uroporphyrin-III C-methyltransferase: PSEEN5351.
7) Precorrin 2 => Sirohydrochlorin. Precorrin 2 + NAD+ <=> Sirohydrochlorin + NADH + H+ (R03947, EC 1.3.1.76). Catalysed by uroporphyrin-III C-methyltransferase / precorrin-2 dehydrogenase / sirohydrochlorin ferrochelatase: cysG.
8) Sirohydrochlorin => Siroheme. Siroheme + 2 H+ <=> Fe2+ + Sirohydrochlorin (R02864, EC 4.99.1.4). Catalysed by uroporphyrin-III C-methyltransferase / precorrin-2 dehydrogenase / sirohydrochlorin ferrochelatase: cysG.

## Reaction sequence 6
1) D-Erythrose 4-phosphate <=> 4-Phospho-D-erythronate. D-Erythrose 4-phosphate + NAD+ + H2O <=> 4-Phospho-D-erythronate + NADH + H+ (R01825, EC 1.2.1.72). Catalysed by D-erythrose 4-phosphate dehydrogenase: epd (PSEEN5023).
2) 4-Phospho-D-erythronate <=> 2-Oxo-3-hydroxy-4-phosphobutanoate. 4-Phospho-D-erythronate + NAD+ <=> 2-Oxo-3-hydroxy-4-phosphobutanoate + NADH + H+ (R04210, EC 1.1.1.290). Catalysed by erythronate-4-phosphate dehydrogenase: pdxB (PSEEN3753).
3) 2-Oxo-3-hydroxy-4-phosphobutanoate <=> O-Phospho-4-hydroxy-L-threonine. O-Phospho-4-hydroxy-L-threonine + 2-Oxoglutarate <=> 2-Oxo-3-hydroxy-4-phosphobutanoate + L-Glutamate (R05085, EC 2.6.1.52). Catalysed by phosphoserine aminotransferase: serC (PSEEN1488).
4) O-Phospho-4-hydroxy-L-threonine => 2-Amino-3-oxo-4-phosphonooxybutyrate. O-Phospho-4-hydroxy-L-threonine + NAD+ <=> 2-Amino-3-oxo-4-phosphonooxybutyrate + NADH + H+ (R05681, EC 1.1.1.262). Catalysed by 4-hydroxythreonine-4-phosphate dehydrogenase: pdxA (PSEEN0429).
5) 2-Amino-3-oxo-4-phosphonooxybutyrate => 3-Amino-2-oxopropyl phosphate. 2-Amino-3-oxo-4-phosphonooxybutyrate <=> 3-Amino-2-oxopropyl phosphate + CO2 (R07406, EC 1.1.1.262). Catalysed by 4-hydroxythreonine-4-phosphate dehydrogenase: pdxA.
6) 3-Amino-2-oxopropyl phosphate => Pyridoxine phosphate. 3-Amino-2-oxopropyl phosphate + 1-Deoxy-D-xylulose 5-phosphate <=> Pyridoxine phosphate + Orthophosphate + 2 H2O (R05838, EC 2.6.99.2). Catalysed by pyridoxine 5-phosphate synthase: pdxJ (PSEEN4287).
7) Pyridoxine phosphate => Pyridoxal phosphate. Pyridoxine phosphate + Oxygen <=> Hydrogen peroxide + Pyridoxal phosphate (R00278, EC 1.4.3.5). Catalysed by pyridoxamine 5'-phosphate oxidase: PSEEN1277.

## Reaction sequence 7
1) UMP <=> UDP. ATP + UMP <=> ADP + UDP (R00158, EC 2.7.4.22). Catalysed by uridylate kinase: pyrH (PSEEN4218).
2) UDP <=> UTP. ATP + UDP <=> ADP + UTP (R00156, EC 2.7.4.6). Catalysed by nucleoside-diphosphate kinase: ndk (PSEEN1017).
3) UTP => CTP. ATP + UTP + Ammonia <=> ADP + Orthophosphate + CTP (R00571, EC 6.3.4.2). Catalysed by CTP synthase: pyrG (PSEEN4202). Alternatively: ATP + UTP + L-Glutamine + H2O <=> ADP + Orthophosphate + CTP + L-Glutamate (R00573, EC 6.3.4.2). Catalysed by CTP synthase: pyrG.
4) CTP <=> CDP. ATP + CDP <=> ADP + CTP (R00570, EC 2.7.4.6). Catalysed by nucleoside-diphosphate kinase: ndk.

## Reaction sequence 8
1) L-Aspartate => Iminoaspartate. L-Aspartate + Oxygen <=> Iminoaspartate + Hydrogen peroxide (R00481, EC 1.4.3.16). Catalysed by L-aspartate oxidase: nadB (PSEEN4297).
2) Iminoaspartate => Quinolinate. Quinolinate + 2 H2O + Orthophosphate <=> Iminoaspartate + Glycerone phosphate (R04292, EC 2.5.1.72). Catalysed by quinolinate synthase: nadA (PSEEN4071).
3) Quinolinate => Nicotinate D-ribonucleotide. Nicotinate D-ribonucleotide + Diphosphate + CO2 <=> Quinolinate + 5-Phospho-alpha-D-ribose 1-diphosphate (R03348, EC 2.4.2.19). Catalysed by nicotinate-nucleotide pyrophosphorylase (carboxylating): nadC (PSEEN0925).
4) Nicotinate D-ribonucleotide => Deamino-NAD+. ATP + Nicotinate D-ribonucleotide <=> Diphosphate + Deamino-NAD+ (R03005, EC 2.7.7.18). Catalysed by nicotinate-nucleotide adenylyltransferase: nadD (PSEEN4829).
5) Deamino-NAD+ => NAD+. ATP + Deamino-NAD+ + Ammonia <=> AMP + Diphosphate + NAD+ (R00189, EC 6.3.1.5). Catalysed by NAD+ synthase: nadE (PSEEN4920).

## Reaction sequence 9
1) Pantothenate => D-4'-Phosphopantothenate. ATP + Pantothenate <=> ADP + D-4'-Phosphopantothenate (R03018, EC 2.7.1.33). Catalysed by type III pantothenate kinase: putative transcriptional activator (PSEEN0472).
2) D-4'-Phosphopantothenate => (R)-4'-Phosphopantothenoyl-L-cysteine. CTP + D-4'-Phosphopantothenate + L-Cysteine <=> CMP + Diphosphate + (R)-4'-Phosphopantothenoyl-L-cysteine (R04231, EC 6.3.2.5). Catalysed by phosphopantothenoylcysteine decarboxylase / phosphopantothenate---cysteine ligase: dfp (PSEEN5432).
3) (R)-4'-Phosphopantothenoyl-L-cysteine => Pantetheine 4'-phosphate. (R)-4'-Phosphopantothenoyl-L-cysteine <=> Pantetheine 4'-phosphate + CO2 (R03269, EC 4.1.1.36). Catalysed by phosphopantothenoylcysteine decarboxylase / phosphopantothenate---cysteine ligase: dfp.
4) Pantetheine 4'-phosphate => Dephospho-CoA. ATP + Pantetheine 4'-phosphate <=> Diphosphate + Dephospho-CoA (R03035, EC 2.7.7.3). Catalysed by pantetheine-phosphate adenylyltransferase: coaD (PSEEN0290).
5) Dephospho-CoA => CoA. ATP + Dephospho-CoA <=> ADP + CoA (R00130, EC 2.7.1.24). Catalysed by dephospho-CoA kinase: coaE (PSEEN4669).

## Reaction sequence 10
1) Pimeloyl-[acyl-carrier protein] => 8-Amino-7-oxononanoate. Pimeloyl-[acyl-carrier protein] + L-Alanine <=> 8-Amino-7-oxononanoate + Acyl-carrier protein + CO2 (R10124, EC 2.3.1.47). Catalysed by 8-amino-7-oxononanoate synthase: bioF (PSEEN5120).
2) New starting compound: Pimeloyl-CoA => 8-Amino-7-oxononanoate. Pimeloyl-CoA + L-Alanine <=> 8-Amino-7-oxononanoate + CoA + CO2 (R03210, EC 2.3.1.47). Catalysed by 8-amino-7-oxononanoate synthase: bioF.
3) 8-Amino-7-oxononanoate => 7,8-Diaminononanoate. S-Adenosyl-L-methionine + 8-Amino-7-oxononanoate <=> S-Adenosyl-4-methylthio-2-oxobutanoate + 7,8-Diaminononanoate (R03231, EC 2.6.1.62). Catalysed by adenosylmethionine---8-amino-7-oxononanoate aminotransferase: bioA (PSEEN5047).
4) 7,8-Diaminononanoate => Dethiobiotin. ATP + 7,8-Diaminononanoate + CO2 <=> ADP + Orthophosphate + Dethiobiotin (R03182, EC 6.3.3.3). Catalysed by dethiobiotin synthetase: bioD (PSEEN5117).
5) Dethiobiotin => Biotin. Dethiobiotin + Sulfur donor + 2 S-Adenosyl-L-methionine + 2 e- + 2 H+ <=> Biotin + 2 L-Methionine + 2 5'-Deoxyadenosine (R01078, EC 2.8.1.6). Catalysed by biotin synthase: bioB (PSEEN5121).

## Reaction sequence 11
1) GTP => (8S)-3',8-Cyclo-7,8-dihydroguanosine 5'-triphosphate. GTP + S-Adenosyl-L-methionine + Reduced acceptor <=> (8S)-3',8-Cyclo-7,8-dihydroguanosine 5'-triphosphate + 5'-Deoxyadenosine + L-Methionine + Acceptor (R09394, EC 4.1.99.22). Catalysed by GTP 3',8-cyclase: PSEEN1630, PSEEN4043.
2) (8S)-3',8-Cyclo-7,8-dihydroguanosine 5'-triphosphate => Precursor Z. (8S)-3',8-Cyclo-7,8-dihydroguanosine 5'-triphosphate + H2O <=> Precursor Z + Diphosphate (R11372, EC 4.6.1.17). Catalysed by cyclic pyranopterin monophosphate synthase: moaC (PSEEN4530).
3) Precursor Z => Molybdopterin. Precursor Z + 2 Thiocarboxy-[sulfur-carrier protein] <=> Molybdopterin + 2 Sulfur-carrier protein (R09395, EC 2.8.1.12). Catalysed by molybdopterin synthase catalytic subunit: moaE (PSEEN4528).
4) Molybdopterin => Adenylated molybdopterin. ATP + Molybdopterin <=> Diphosphate + Adenylated molybdopterin (R09726, EC 2.7.7.75). Catalysed by molybdopterin adenylyltransferase: moaB-1 (PSEEN3745), moaB-2 (PSEEN4045).
5) Adenylated molybdopterin => Molybdoenzyme molybdenum cofactor. Adenylated molybdopterin + Molybdate <=> Molybdoenzyme molybdenum cofactor + AMP + H2O (R09735, EC 2.10.1.1). Catalysed by molybdopterin molybdotransferase: moeA (PSEEN3744).

## Reaction sequence 12
1) IMP => N6-(1,2-Dicarboxyethyl)-AMP. GTP + IMP + L-Aspartate <=> GDP + Orthophosphate + N6-(1,2-Dicarboxyethyl)-AMP (R01135, EC 6.3.4.4). Catalysed by adenylosuccinate synthase: purA (PSEEN4938).
2) N6-(1,2-Dicarboxyethyl)-AMP => AMP. N6-(1,2-Dicarboxyethyl)-AMP <=> Fumarate + AMP (R01083, EC 4.3.2.2). Catalysed by adenylosuccinate lyase: purB (PSEEN2198).
3) AMP => ADP. ATP + AMP <=> 2 ADP (R00127, EC 2.7.4.3). Catalysed by adenylate kinase: adk (PSEEN1265).
4) ADP => ATP. ATP + NDP <=> ADP + Nucleoside triphosphate (R00331, EC 2.7.4.6). Catalysed by nucleoside-diphosphate kinase: ndk.

## Reaction sequence 13
1) Octanoyl-[acp] => [Lipoyl-carrier protein E2]-N6-octanoyl-L-lysine. Octanoyl-[acp] + Lipoyl-carrier protein E2 <=> [Lipoyl-carrier protein E2]-N6-octanoyl-L-lysine + Acyl-carrier protein (R12427, EC 2.3.1.181). Catalysed by lipoyl(octanoyl) transferase: lipB (PSEEN4820).
2) [Lipoyl-carrier protein E2]-N6-octanoyl-L-lysine => Enzyme N6-(dihydrolipoyl)lysine. [Lipoyl-carrier protein E2]-N6-octanoyl-L-lysine + [Fe-S] cluster scaffold protein carrying a [4Fe-4S]2+ cluster + 2 S-Adenosyl-L-methionine + 2 Reduced [2Fe-2S] ferredoxin + 8 H+ <=> Enzyme N6-(dihydrolipoyl)lysine + [Fe-S] cluster scaffold protein + 2 Hydrogen sulfide + 4 Fe2+ + 2 L-Methionine + 2 5'-Deoxyadenosine + 2 Oxidized [2Fe-2S] ferredoxin (R12423, EC 2.8.1.8). Catalysed by lipoyl synthase: lipA (PSEEN4819).
3) From the substrate of step 1: Octanoyl-[acp] => [Glycine cleavage system H]-N6-octanoyl-L-lysine. Octanoyl-[acp] + Glycine cleavage system H <=> [Glycine cleavage system H]-N6-octanoyl-L-lysine + Acyl-carrier protein (R12428, EC 2.3.1.181). Catalysed by lipoyl(octanoyl) transferase: lipB.
4) [Glycine cleavage system H]-N6-octanoyl-L-lysine => Dihydrolipoylprotein. [Glycine cleavage system H]-N6-octanoyl-L-lysine + [Fe-S] cluster scaffold protein carrying a [4Fe-4S]2+ cluster + 2 S-Adenosyl-L-methionine + 2 Reduced [2Fe-2S] ferredoxin + 8 H+ <=> Dihydrolipoylprotein + [Fe-S] cluster scaffold protein + 2 Hydrogen sulfide + 4 Fe2+ + 2 L-Methionine + 2 5'-Deoxyadenosine + 2 Oxidized [2Fe-2S] ferredoxin (R12424, EC 2.8.1.8). Catalysed by lipoyl synthase: lipA.

## Reaction sequence 14
1) L-Glutamate => gamma-L-Glutamyl-L-cysteine. ATP + L-Glutamate + L-Cysteine <=> ADP + Orthophosphate + gamma-L-Glutamyl-L-cysteine (R00894, EC 6.3.2.2). Catalysed by glutamate---cysteine ligase: gshA (PSEEN0224).
2) gamma-L-Glutamyl-L-cysteine => Glutathione. ATP + gamma-L-Glutamyl-L-cysteine + Glycine <=> ADP + Orthophosphate + Glutathione (R00497, EC 6.3.2.3). Catalysed by glutathione synthase: gshB (PSEEN5056).

## Reaction sequence 15 (genes listed for only part of it)
1) Uroporphyrinogen III => Precorrin 2. Reaction R03194 (cysG, PSEEN5351), as in step 6 of reaction sequence 5.
2) Precorrin 2 => Sirohydrochlorin. Reaction R03947 (cysG), as in step 7 of reaction sequence 5.
3) Sirohydrochlorin => Cobalt-sirohydrochlorin. Reaction R05807. No gene is listed for this step.
4) Cobalt-sirohydrochlorin => Cobalt-factor III. Cobalt-sirohydrochlorin + S-Adenosyl-L-methionine <=> Cobalt-factor III + S-Adenosyl-L-homocysteine (R05808, EC 2.1.1.151). Catalysed by precorrin-2/cobalt-factor-2 C20-methyltransferase: cobI (PSEEN4869).
5) Cobalt-factor III => Cobalt-precorrin 4. S-Adenosyl-L-methionine + Cobalt-factor III + Reduced acceptor <=> S-Adenosyl-L-homocysteine + Cobalt-precorrin 4 + Acceptor (R11580, EC 2.1.1.272). Catalysed by cobalt-precorrin 5A hydrolase / cobalt-factor III methyltransferase / precorrin-3B C17-methyltransferase: cobJ (PSEEN4868).
6) Cobalt-precorrin 4 => Cobalt-precorrin 5A. Cobalt-precorrin 4 + S-Adenosyl-L-methionine <=> Cobalt-precorrin 5A + S-Adenosyl-L-homocysteine (R05810, EC 2.1.1.271). Catalysed by precorrin-4/cobalt-precorrin-4 C11-methyltransferase: cobM (PSEEN2427).

The pathway described above: Biosynthesis of cofactors - Pseudomonas entomophila
KEGG pathway pen01240
Class: Pathway map
